1124_or_mb1_mdr_rdr_dp_mb2_lib_bz_fix (JorgeAEP/JorgeEspejel_MasterThesis): Fructose and mannose metabolism
Organism: an organism or community that the file does not name
8 reactions and 4 genes.
The model file names no subsystems; reactions are grouped by the subsystem or pathway that their identifiers have in BiGG, VMH, KEGG or MetaCyc, so a group may be only a fragment of its pathway.

1. A6PAG
   ATP + D-Galactose → ADP + H+ + D-Galactose 6-phosphate  (cytosol)
   Genes: NDLJNA_03536

2. A6PAG2
   ATP + Beta D-Galactose → ADP + H+ + D-Galactose 6-phosphate  (cytosol)
   Genes: NDLJNA_03536

3. CD6P
   CTP + D-Fructose 6-phosphate → CDP + D-Fructose 1,6-bisphosphate + H+  (cytosol)
   Genes: NDLJNA_03794

4. D Fructose 1 phosphate D glyceraldehyde 3 phosphate lyase (FBA2), EC 4.1.2.13
   D-Fructose 1-phosphate ⇌ Dihydroxyacetone phosphate + D-Glyceraldehyde  (cytosol)
   Genes: NDLJNA_02318
   Rhea 30851, 30852; KEGG R02568; MetaNetX MNXR99460

5. ID6P
   D-Fructose 6-phosphate + ITP → D-Fructose 1,6-bisphosphate + H+ + IDP  (cytosol)
   Genes: NDLJNA_03794

6. Mannose 1 phosphate guanylyltransferase (MAN1PT), EC 2.7.7.13
   GTP + H+ + D-Mannose 1-phosphate → GDP-D-mannose + Diphosphate  (cytosol)
   Genes: NDLJNA_02939
   Rhea 15229, 15230; KEGG R00885; MetaNetX MNXR101375

7. D sorbitol dehydrogenase  D fructose producing (SBTD_D2), EC 1.1.1.14, 1.1.1.15
   NAD+ + D-Sorbitol → D-Fructose + H+ + NADH  (cytosol)
   Rhea 33031, 33032; KEGG R00875; MetaNetX MNXR104283

8. UTP:D-fructose-6-phosphate 1-phosphotransferase EC:2.7.1.11 (r0191)
   D-Fructose 6-phosphate + UTP → D-Fructose 1,6-bisphosphate + H+ + UDP  (cytosol)
   Genes: NDLJNA_03794
   MetaNetX MNXR105312